Inositol phosphate metabolism - Bacillus sp. PM8313
KEGG pathway bapm00562
Organism: Bacillus sp. PM8313 (Prokaryotes > Bacteria > Bacilli > Caryophanales)
The steps and any description are KEGG's general ones. This genome's genes are matched to them by orthology.
Only part of this genome's gene assignments is listed here.
Class: Metabolism > Carbohydrate metabolism

[Reactions]
  2-Deoxy-5-keto-D-gluconic acid => 2-Deoxy-5-keto-D-gluconic acid 6-phosphate. 2-Deoxy-5-keto-D-gluconic acid + ATP <=> 2-Deoxy-5-keto-D-gluconic acid 6-phosphate + ADP (R05661, EC 2.7.1.92). Catalysed by 5-dehydro-2-deoxygluconokinase: iolC (K9N56_22875).
  Glycerone phosphate => D-Glyceraldehyde 3-phosphate. D-Glyceraldehyde 3-phosphate <=> Glycerone phosphate (R01015, EC 5.3.1.1). Catalysed by triosephosphate isomerase (TIM): tpiA (K9N56_19915).
